Exchange and demand reactions in Dialister pneumosintes F0677
Subsystem of EMBL GEMs Dialister pneumosintes F0677, a genome-scale metabolic model of Dialister pneumosintes F0677. It holds 107 reactions.

Boundary reactions, extracellular space, both ways: (S)-Propane-1,2-diol; H2O; Meso-2,6-Diaminoheptanedioate; H+; 2-Oxobutanoate; 2-Phosphoglycolate; D-Glycerate 2-phosphate; L-Leucine; L-alanine-D-glutamate-meso-2,6-diaminoheptanedioate; L-Alanine; Chloride; L-Arabinose; L Arabinitol; Acetoacetate; Acetaldehyde; Phosphate; Ammonium; Adenine; L-Malate; D-Alanyl-D-alanine; L-Cysteine; D-Alanine; L-Glutamine; L-Serine; L-Threonine; L-Arginine; N-Acetyl-D-glucosamine(anhydrous)N-Acetylmuramic acid; D Arabinose; Fe3+; L-Lysine; Ornithine; L-Aspartate; Potassium; L-Proline; Benzoate; Calcium; Magnesium; Mn2+; Co2+; Zinc; Succinate; CMP; CO2; Coenzyme A; Cu2+; O2; L-Cystathionine; L-Glutamate; Deoxyribose; Phosphoethanolamine KDO(2)-lipid (A); Fe2+; Enterochelin; Fe-enterobactin; Folate; Sn-Glycero-3-phosphoethanolamine; D-Galactose; Galactitol; Reduced glutathione; Glycerol 3-phosphate; Glycolate; Glycerol; 4-Amino-4-deoxy-L-arabinose modified core oligosaccharide lipid A (G. metallireducens, variant 1); 4-Amino-4-deoxy-L-arabinose modified core oligosaccharide lipid A (G. metallireducens, variant 2); Oxidized glutathione; Hydrogen peroxide; Guanine; Hydrogen sulfide; L-Histidine; 4-Hydroxyphenylacetate; Hypoxanthine; Indole 3 acetaldehyde; L-Isoleucine; KDO(2)-lipid IV(A); L-Lactate; D-Mannose 1-phosphate; Two linked disacharide pentapeptide murein units (uncrosslinked, middle of chain); Two disacharide linked murein units, pentapeptide crosslinked tetrapeptide (A2pm->D-ala) (middle of chain); Three disacharide linked murein units (pentapeptide crosslinked tetrapeptide (A2pm->D-ala) tetrapeptide corsslinked tetrapeptide (A2pm->D-ala)) (middle of chain); Two disacharide linked murein units, tetrapeptide corsslinked tetrapeptide (A2pm->D-ala) (middle of chain); Three disacharide linked murein units (tetrapeptide crosslinked tetrapeptide (A2pm->D-ala) & tetrapeptide corsslinked tetrapeptide (A2pm->D-ala)) (middle of chain); Two linked disacharide pentapeptide and tetrapeptide murein units (uncrosslinked, middle of chain); Two linked disacharide tetrapeptide murein units (uncrosslinked, middle of chain); Two linked disacharide tetrapeptide and tripeptide murein units (uncrosslinked, middle of chain); Two linked disacharide pentapeptide and tripeptide murein units (uncrosslinked, middle of chain); L-Methionine; NMN; Nitrite; N Ribosylnicotinamide C11H15N2O5; Nitrate; (R)-Pantothenate; Propanal; Propionate (n-C3:0); Putrescine; Pyridoxine; L-Tryptophan; L-Tyrosine; L-Valine; Spermidine; D-Ribose; Sulfur; D-tartrate; Thiamin; Thymine; Uracil; Xanthine.

Boundary reactions, cytosol, leaves the system: 4-Hydroxy-benzyl alcohol; 5'-deoxyribose.